pyrimidine deoxyribonucleosides degradation in an organism or community that the file does not name
Subsystem of CAG-269_sp944387495 (ParkinsonLab/Chicken_microbiome), a genome-scale metabolic model of an organism or community that the file does not name. It holds 9 reactions and 1 gene.

reaction | equation | compartment | EC | gene rule | PMID
rxn01146_c0: thymidine:phosphate deoxy-alpha-D-ribosyltransferase | Phosphate + Thymidine <-> Thymine + deoxyribose-1-phosphate | cytosol | 2.4.2.2, 2.4.2.4 | k141_460_5234_3948 | -
rxn01446_c0: Deoxyguanosine:orthophosphate ribosyltransferase | Phosphate + Deoxyguanosine <-> deoxyribose-1-phosphate + Guanine | cytosol | 2.4.2.2, 2.4.2.4 | k141_460_5234_3948 | -
rxn01799_c0: deoxyuridine:orthophosphate 2-deoxy-D-ribosyltransferase | Phosphate + Deoxyuridine <-> Uracil + deoxyribose-1-phosphate | cytosol | 2.4.2.2, 2.4.2.4 | k141_460_5234_3948 | -
rxn01366_c0: Uridine:phosphate alpha-D-ribosyltransferase | Phosphate + Uridine <-> Ribose 1-phosphate + Uracil | cytosol | 2.4.2.2, 2.4.2.3 | k141_460_5234_3948 | -
rxn01648_c0: Cytidine:orthophosphate alpha-D-ribosyltransferase | Phosphate + Cytidine <-> Ribose 1-phosphate + Cytosine | cytosol | 2.4.2.3, 2.4.2.2 | k141_460_5234_3948 | -
rxn01985_c0: Deoxyinosine:orthophosphate ribosyltransferase | Phosphate + Deoxyinosine <-> deoxyribose-1-phosphate + HYXN | cytosol | 2.4.2.2, 2.4.2.4 | k141_460_5234_3948 | -
rxn11758_c0: 5-fluorodeoxyuridine:phosphate deoxy-alpha-D-ribosyltransferase | deoxyribose-1-phosphate + 5-FU <-> Phosphate + Floxuridine | cytosol | 2.4.2.2, 2.4.2.4 | k141_460_5234_3948 | -
rxn01650_c0: Pyrimidine-nucleoside:orthophosphate alpha-D-ribosyltransferase | Phosphate + N-D-Ribosylpyrimidine -> H+ + Ribose 1-phosphate + Pyrimidine | cytosol | 2.4.2.3, 2.4.2.2 | k141_460_5234_3948 | -
rxn11750_c0: 5'-deoxy-5-fluorouridine:phosphate deoxy-alpha-D-ribosyltransferase | Phosphate + Doxifluridine <-> 5-FU + 5-Deoxyribose-1-phosphate | cytosol | 2.4.2.2, 2.4.2.4 | k141_460_5234_3948 | -